One subsystem of AGORA2 Escherichia coli 1 2264, a genome-scale metabolic model of Escherichia coli 1 2264, version 2.01: 6 reactions and 13 genes.

- D-Glucose 1-phosphate + GTP + proton → GDP-glucose + Diphosphate in the cytosol. GTP:alpha-D-glucose-1-phosphate guanylyltransferase, encoded by WP_000030756.1 or WP_000011590.1 or EC12264_RS07900 or EC12264_RS23885.
- CDP-3,6-dideoxy-D-glucose ⇌ CDP-3,6-dideoxy-D-mannose in the cytosol. CDP-3,6-dideoxy-D-glucose 2-epimerase, encoded by EC12264_RS10055 or WP_000866670.1.
- ADP + D-Glucose 1-phosphate + proton ⇌ ADP alpha-D-glucoside(2-) + hydrogenphosphate in the cytosol. ADP:glucose-1-phosphate adenylyltransferase, encoded by WP_001090345.1.
- dTTP + D-Glucose 1-phosphate + proton → dTDP-glucose(2-) + Diphosphate in the cytosol. Glucose-1-Phosphate Thymidylyltransferase (EC 2.7.7.24), encoded by EC12264_RS10040 or EC12264_RS21310.
- dTDP-glucose(2-) → dTDP-4-dehydro-6-deoxy-alpha-D-glucose(2-) + Water in the cytosol. DTDPglucose 4, 6-Dehydratase (EC 4.2.1.46), encoded by EC12264_RS10045 or WP_001226604.1.
- ATP + alpha-D-Ribose 5-phosphate ⇌ ADP + proton + D-Ribose 1,5-bisphosphate in the cytosol. ATP:D-ribose-5-phosphate 1-phosphotransferase, encoded by WP_000068079.1 or EC12264_RS24875.

Genes: WP_000030756.1, WP_000011590.1, EC12264_RS07900, EC12264_RS23885, EC12264_RS10055, WP_000866670.1, WP_001090345.1, EC12264_RS10040, EC12264_RS21310, WP_000068079.1, EC12264_RS24875, EC12264_RS10045, WP_001226604.1

Subsystem: Nucleotide sugar metabolism